L-cysteine biosynthesis III (from L-homocysteine) in an organism or community that the file does not name
Subsystem of Cecum.out.p_ctg.gfa.seq.fa.len.circular.fa.152 (ParkinsonLab/ChickenGIT_modeling), a genome-scale metabolic model of an organism or community that the file does not name. It holds 6 reactions and 1 gene.

- H2O + Cystathionine -> NH3 + 2-Oxobutyrate + L-Cysteine in the cytosol. L-cystathionine cysteine-lyase (deaminating; 2-oxobutanoate-forming) (EC 4.4.1.1, 4.2.1.15), encoded by Cecum_out_p_ctg_gfa_seq_fa_len_circular__780842_781960.
- H2O + L-Cysteine -> Pyruvate + H+ + NH3 + H2S in the cytosol. L-Cysteine hydrogen-sulfide-lyase (deaminating; pyruvate-forming) (EC 4.4.1.1, 4.2.1.15), encoded by Cecum_out_p_ctg_gfa_seq_fa_len_circular__780842_781960.
- H2O + L-Cystine <-> Pyruvate + NH3 + Thiocysteine in the cytosol. L-Cystine L-Cysteine-lyase (deaminating) (EC 4.4.1.1, 4.2.1.15), encoded by Cecum_out_p_ctg_gfa_seq_fa_len_circular__780842_781960.
- H2O + Selenomethionine <-> NH3 + 2-Oxobutyrate + Methaneselenol in the cytosol. Selenomethionine methanethiol-lyase (deaminating) (EC 4.4.1.1, 4.2.1.15), encoded by Cecum_out_p_ctg_gfa_seq_fa_len_circular__780842_781960.
- H2O + Selenocystathionine <-> NH3 + 2-Oxobutyrate + Selenocysteine in the cytosol. Selenocystathionine Lysteine-lyase (deaminating) (EC 4.4.1.1, 4.2.1.15), encoded by Cecum_out_p_ctg_gfa_seq_fa_len_circular__780842_781960.
- H2O + 2-Aminobut-2-enoate -> NH3 + 2-Oxobutyrate in the cytosol. 2-Aminobut-2-enoate aminohydrolase (spontaneous) (EC 4.4.1.1, 4.2.1.15), encoded by Cecum_out_p_ctg_gfa_seq_fa_len_circular__780842_781960.